Pathway: Pyruvate metabolism - Pseudomonas aeruginosa PAO1-VE13
KEGG pathway paev00620
Organism: Pseudomonas aeruginosa PAO1-VE13 (Prokaryotes > Bacteria > other Gammaproteobacteria > Pseudomonas)
Projected from a reference pathway through KEGG orthologs, so not all of it need apply to this organism.
Class: Metabolism > Carbohydrate metabolism

Pyruvate oxidation, pyruvate => acetyl-CoA (module M00307, complete in this genome)
(1) Pyruvate + Thiamin diphosphate => 2-(alpha-Hydroxyethyl)thiamine diphosphate. Pyruvate + Thiamin diphosphate <=> 2-(alpha-Hydroxyethyl)thiamine diphosphate + CO2 (R00014, EC 1.2.4.1). Catalysed by pyruvate dehydrogenase E1 component: aceE (N297_5188).
(2) 2-(alpha-Hydroxyethyl)thiamine diphosphate + Enzyme N6-(lipoyl)lysine <=> [Dihydrolipoyllysine-residue acetyltransferase] S-acetyldihydrolipoyllysine + Thiamin diphosphate (R03270, EC 1.2.4.1). Catalysed by pyruvate dehydrogenase E1 component: aceE.
(3) [Dihydrolipoyllysine-residue acetyltransferase] S-acetyldihydrolipoyllysine <=> Acetyl-CoA + Enzyme N6-(dihydrolipoyl)lysine. Acetyl-CoA + Enzyme N6-(dihydrolipoyl)lysine <=> CoA + [Dihydrolipoyllysine-residue acetyltransferase] S-acetyldihydrolipoyllysine (R02569, EC 2.3.1.12). Catalysed by pyruvate dehydrogenase E2 component (dihydrolipoyllysine-residue acetyltransferase): acoC (N297_4284), aceF (N297_5189).
* Alternative to steps 1-3: Pyruvate => Acetyl-CoA. Pyruvate + CoA + NAD+ <=> Acetyl-CoA + CO2 + NADH + H+ (R00209, EC 1.2.1.104). Catalysed by pyruvate dehydrogenase E1 component: aceE; dihydrolipoyl dehydrogenase: lpdA (N297_1632), lpdA (N297_2323), lpdA (N297_4998); pyruvate dehydrogenase E2 component (dihydrolipoyllysine-residue acetyltransferase): acoC, aceF.
(4) Enzyme N6-(dihydrolipoyl)lysine <=> Enzyme N6-(lipoyl)lysine. Enzyme N6-(dihydrolipoyl)lysine + NAD+ <=> Enzyme N6-(lipoyl)lysine + NADH + H+ (R07618, EC 1.8.1.4). Catalysed by dihydrolipoyl dehydrogenase: lpdA.

Phosphate acetyltransferase-acetate kinase pathway, acetyl-CoA => acetate (module M00579, complete in this genome)
(1) Acetyl-CoA <=> Acetyl phosphate. Acetyl-CoA + Orthophosphate <=> CoA + Acetyl phosphate (R00230, EC 2.3.1.8). Catalysed by phosphate acetyltransferase: pta (N297_862).
(2) Acetyl phosphate <=> Acetate. ATP + Acetate <=> ADP + Acetyl phosphate (R00315, EC 2.7.2.1). Catalysed by acetate kinase: ackA (N297_863).

Further reactions
* (S)-Malate <=> Pyruvate + CO2. (S)-Malate + NADP+ <=> Pyruvate + CO2 + NADPH + H+ (R00216, EC 1.1.1.40). Catalysed by malate dehydrogenase (oxaloacetate-decarboxylating)(NADP+): N297_5219.
* Phosphoenolpyruvate => Pyruvate. ATP + Pyruvate <=> ADP + Phosphoenolpyruvate (R00200, EC 2.7.1.40). Catalysed by pyruvate kinase: pyk (N297_1540), pyk (N297_4471).
* Acetyl phosphate => Acetate. Acetyl phosphate + H2O <=> Acetate + Orthophosphate (R00317, EC 3.6.1.7). Catalysed by acylphosphatase: N297_988.
* Acetate <=> Acetyl-CoA. ATP + Acetate + CoA <=> ADP + Acetyl-CoA + Orthophosphate (R00229, EC 6.2.1.13). Catalysed by acetate---CoA ligase (ADP-forming): N297_1052.
* Acetate <=> Acetyl adenylate. ATP + Acetate <=> Diphosphate + Acetyl adenylate (R00316, EC 6.2.1.1). Catalysed by acetyl-CoA synthetase: N297_2628, acs (N297_4897), acs (N297_915).
* Acetyl adenylate <=> Acetyl-CoA. Acetyl adenylate + CoA <=> AMP + Acetyl-CoA (R00236, EC 6.2.1.1). Catalysed by acetyl-CoA synthetase: N297_2628, acs.
* (S)-Malate <=> Pyruvate. (S)-Malate + NAD+ <=> Pyruvate + CO2 + NADH + H+ (R00214, EC 1.1.1.38). Catalysed by malate dehydrogenase (oxaloacetate-decarboxylating): N297_3594.
* Pyruvate => Oxaloacetate. ATP + Pyruvate + HCO3- <=> ADP + Orthophosphate + Oxaloacetate (R00344, EC 6.4.1.1). Catalysed by pyruvate carboxylase subunit A: accC (N297_5622); pyruvate carboxylase subunit B: oadA (N297_5621).
* Oxaloacetate => Pyruvate. Oxaloacetate <=> Pyruvate + CO2 (R00217, EC 4.1.1.112). Catalysed by oxaloacetate decarboxylase: N297_5042.
* Pyruvate => Acetate. Pyruvate + Ubiquinone + H2O <=> Acetate + Ubiquinol + CO2 (R03145, EC 1.2.5.1). Catalysed by pyruvate dehydrogenase (quinone): N297_2173, N297_5477.
* Acetate <=> Acetyl-CoA. Succinyl-CoA + Acetate <=> Acetyl-CoA + Succinate (R10343, EC 2.8.3.18). Catalysed by succinyl-CoA:acetate CoA-transferase: N297_5633.
* Acetyl-CoA => Malonyl-CoA. ATP + Acetyl-CoA + HCO3- <=> ADP + Orthophosphate + Malonyl-CoA (R00742, EC 6.4.1.2). Catalysed by acetyl-CoA carboxylase, biotin carboxylase subunit: accC (N297_5018), accC (N297_506); acetyl-CoA carboxylase carboxyl transferase subunit alpha: accA (N297_3763); acetyl-CoA carboxylase carboxyl transferase subunit beta: accD (N297_3221); acetyl-CoA carboxylase biotin carboxyl carrier protein: accB (N297_5017), N297_505.
* (R)-Lactate => Pyruvate. (R)-Lactate + Acceptor <=> Pyruvate + Reduced acceptor (R00297, EC 1.1.99.6). Catalysed by D-lactate dehydrogenase: N297_4937.
* (R)-Lactate <=> Pyruvate. (R)-Lactate + NAD+ <=> Pyruvate + NADH + H+ (R00704, EC 1.1.1.28). Catalysed by D-lactate dehydrogenase: N297_959.
* Phosphoenolpyruvate => Pyruvate. Nucleoside triphosphate + Pyruvate <=> NDP + Phosphoenolpyruvate (R02320, EC 2.7.1.40). Catalysed by pyruvate kinase: pyk.
* (S)-Malate <=> Fumarate. (S)-Malate <=> Fumarate + H2O (R01082, EC 4.2.1.2). Catalysed by fumarate hydratase, class I: N297_4475; fumarate hydratase, class II: N297_4616.
* (S)-Malate <=> Oxaloacetate. (S)-Malate + FAD <=> Oxaloacetate + FADH2 (R01257, EC 1.1.5.4). Catalysed by malate dehydrogenase (quinone): mqo (N297_3575), mqo (N297_4795).
* (S)-Lactate => Pyruvate. (S)-Lactate + 2 Ferricytochrome c <=> Pyruvate + 2 Ferrocytochrome c + 2 H+ (R00196, EC 1.1.2.3). Catalysed by L-lactate dehydrogenase (cytochrome): N297_2455, lldD (N297_4936).
* Ethanol <=> Acetaldehyde. Ethanol + NADP+ <=> Acetaldehyde + NADPH + H+ (R00746, EC 1.1.1.2). Catalysed by alcohol dehydrogenase (NADP+): N297_2348.
* Acetaldehyde <=> Acetate. Acetaldehyde + NAD+ + H2O <=> Acetate + NADH + H+ (R00710, EC 1.2.1.3). Catalysed by aldehyde dehydrogenase (NAD+): N297_5069.
* Acetaldehyde <=> Acetate. Acetaldehyde + NADP+ + H2O <=> Acetate + NADPH + H+ (R00711, EC 1.2.1.-). Catalysed by aldehyde dehydrogenase: N297_2047, N297_4151.
* Ethanol <=> Acetaldehyde. Ethanol + NAD+ <=> Acetaldehyde + NADH + H+ (R00754, EC 1.1.1.1). Catalysed by S-(hydroxymethyl)glutathione dehydrogenase / alcohol dehydrogenase: N297_3753; alcohol dehydrogenase, propanol-preferring: N297_5613.
* (R)-S-Lactoylglutathione => (R)-Lactate. (R)-S-Lactoylglutathione + H2O <=> Glutathione + (R)-Lactate (R01736, EC 3.1.2.6). Catalysed by hydroxyacylglutathione hydrolase: gloB (N297_1868), N297_859.
* Methylglyoxal => (R)-Lactate. (R)-Lactate <=> Methylglyoxal + H2O (R09796, EC 4.2.1.130). Catalysed by D-lactate dehydratase / protein deglycase: hchA (N297_1175).
* (R)-S-Lactoylglutathione <=> Methylglyoxal. (R)-S-Lactoylglutathione <=> Glutathione + Methylglyoxal (R02530, EC 4.4.1.5). Catalysed by lactoylglutathione lyase: gloA (N297_3647), gloA (N297_5284), gloA (N297_731).
* Ethanol <=> Acetaldehyde. Ethanol + 2 Ferricytochrome c <=> 2 Ferrocytochrome c + Acetaldehyde + 2 H+ (R05198, EC 1.1.2.8). Catalysed by alcohol dehydrogenase (cytochrome c): exaA (N297_2045).
* Ethanol => Acetaldehyde. Ethanol + Ubiquinone <=> Acetaldehyde + Ubiquinol (R09479, EC 1.1.5.5). Catalysed by alcohol dehydrogenase (quinone), cytochrome c subunit: N297_2339.

Other genes on the map
* N297_4025: D-isomer specific 2-hydroxyacid dehydrogenase, NAD binding domain protein [K00090; EC 1.1.1.79, 1.1.1.81, 1.1.1.215]

Modules complete in this genome
* Phosphate acetyltransferase-acetate kinase pathway, acetyl-CoA => acetate (M00579)
* Pyruvate oxidation, pyruvate => acetyl-CoA (M00307)
